AGORA2 Enterobacter cloacae subsp cloacae 08XA1: Unassigned
Organism: Enterobacter cloacae subsp cloacae 08XA1
5 reactions and 8 genes.

1. Propanoate:CoA ligase (AMP-forming) irreversible
   ATP + H+ + Propionate -> Propinol adenylate + Diphosphate  (cytosol)
   Genes: A965_RS0103055 or WP_017382636.1

2. Propinol Adenylate:Coa Ligase (AMP-Forming) Ec:6.2.1.17 Ec:6.2.1.1
   Propinol adenylate + CoA <-> AMP + H+ + Propanoyl-CoA  (cytosol)
   Genes: WP_017382636.1 or A965_RS0103055
   MetaNetX MNXR5630

3. ATP:(R)-Glycerate 3-Phosphotransferase Ec:2.7.1.31
   ATP + D-glycerate -> 3-Phospho-D-glycerate + ADP + H+  (cytosol)
   Genes: (WP_017382830.1 or A965_RS0105045) or (A965_RS0110145 or WP_017384593.1 or A965_RS0120290)
   MetaNetX MNXR2756

4. Isocitrate:NADP+ Oxidoreductase (Decarboxylating) Ec:1.1.1.42
   Isocitrate + NADP+ <-> oxalatosuccinate(3-) + H+ + NADPH  (cytosol)
   Genes: A965_RS0121155
   KEGG R01899; MetaNetX MNXR105340

5. Oxalosuccinate:NADP+ Oxidoreductase (Decarboxylating) Ec:1.1.1.42
   oxalatosuccinate(3-) + H+ -> 2-Oxoglutarate + CO2  (cytosol)
   Genes: A965_RS0121155
   KEGG R00268; MetaNetX MNXR105305

Genes: A965_RS0121155, WP_017382636.1, A965_RS0103055, WP_017382830.1, A965_RS0105045, A965_RS0110145, WP_017384593.1, A965_RS0120290